One subsystem of m_model (jdtibochab/coralme-models), a genome-scale metabolic model of an organism or community that the file does not name: 10 reactions and 11 genes.

reaction | equation | compartment | EC | gene rule | PMID
Aspartate kinase | L-Aspartate + ATP => ADP + 4-Phospho-L-aspartate | cytosol | 2.7.2.4 | B488_RS01385 | -
Dihydrodipicolinate synthase | Pyruvate + L-Aspartate 4-semialdehyde => 2 H2O + 2,3-Dihydrodipicolinate + H+ | cytosol | - | B488_RS00720 and B488_RS00725 | -
Dihydrodipicolinate reductase (NADPH) | NADPH + 2,3-Dihydrodipicolinate + H+ => 2,3,4,5-Tetrahydrodipicolinate + NADP+ | cytosol | 1.3.1.26 | B488_RS00720 and B488_RS00725 | -
Tetrahydrodipicolinate succinylase | 2,3,4,5-Tetrahydrodipicolinate + H2O + Succinyl-CoA => N-Succinyl-2-L-amino-6-oxoheptanedioate + CoA | cytosol | 2.3.1.117 | B488_RS05405 | -
Succinyldiaminopimelate transaminase | 2-Oxoglutarate + N-Succinyl-LL-2,6-diaminoheptanedioate <=> N-Succinyl-2-L-amino-6-oxoheptanedioate + L-Glutamate | cytosol | 2.6.1.17 | B488_RS00750 | -
Homoserine dehydrogenase  NADH   irreversible | L-Aspartate 4-semialdehyde + NADH + H+ <=> L-Homoserine + NAD+ | cytosol | 1.1.1.3 | B488_RS02155 | -
Succinyl-diaminopimelate desuccinylase | N-Succinyl-LL-2,6-diaminoheptanedioate + H2O => LL-2,6-Diaminoheptanedioate + Succinate | cytosol | 3.5.1.18 | B488_RS00185 | -
Diaminopimelate epimerase | LL-2,6-Diaminoheptanedioate <=> Meso-2,6-Diaminoheptanedioate | cytosol | 5.1.1.7 | B488_RS06170 | -
Diaminopimelate decarboxylase | H+ + Meso-2,6-Diaminoheptanedioate => CO2 + L-Lysine | cytosol | 4.1.1.20 | B488_RS01035 or B488_RS04400 | -
Lysyl-tRNA synthetase | TRNA(Lys) + L-Lysine + ATP => Diphosphate + AMP + L-Lysine-tRNA (Lys) | cytosol | 6.1.1.6 | B488_06400 | -

Genes: B488_RS01385, B488_RS06170, B488_RS01035, B488_RS04400, B488_RS00720, B488_RS00725, B488_RS02155, B488_06400, B488_RS00185, B488_RS00750, B488_RS05405

Subsystem: Lysine Biosynthesis